Steroid metabolism in Escherichia coli KTE201
Subsystem of AGORA2 Escherichia coli KTE201, a genome-scale metabolic model of Escherichia coli KTE201, version 2.01. It holds 3 reactions and 5 genes.

reaction | equation | compartment | EC | gene rule | PMID
3alpha,7alpha,24-trihydroxy-5beta-cholestanoyl-CoA oxidoreductase (NAD) | 25(S)-trihydroxycoprostanoyl-CoA + NAD+ <=> 3a,7a-Dihydroxy-5b-24-oxocholestanoyl-CoA + H+ + NADH | cytosol | - | A15C_RS01070 or A15C_RS13315 | -
11-Deoxycorticosterone ketol-isomerase | 11-deoxycorticosterone <=> 20-Hydroxy-3-oxopregn-4-en-21-al | cytosol | - | A15C_RS19190 or WP_000724179.1 | -
Steryl-Sulfatase | 3beta-hydroxyandrost-5-en-17-one 3-sulfate(1-) + H2O => 3beta-hydroxyandrost-5-en-17-one + H+ + sulfate | cytosol | 3.1.6.2 | A15C_RS14205 | -

Genes: A15C_RS01070, A15C_RS13315, A15C_RS19190, WP_000724179.1, A15C_RS14205